Methanobrevibacter_SEED_model (itsamit/Type-2-diabetes): Folate biosynthesis
Organism: an organism or community that the file does not name
11 reactions and 3 genes.
The model file names no subsystems; reactions are grouped by the subsystem or pathway that their identifiers have in BiGG, VMH, KEGG or MetaCyc, so a group may be only a fragment of its pathway.

1. chorismate:L-glutamine aminotransferase, EC 2.6.1.85
   L-Glutamine + Chorismate <-> L-Glutamate + ADC  (cytosol_0)
   Genes: fig|6666666.858544.peg.1147

2. 7,8-dihydropteroate:L-glutamate ligase (ADP-forming), EC 6.3.2.12, 6.3.2.17
   ATP + L-Glutamate + Dihydropteroate -> ADP + Phosphate + H+ + Dihydrofolate  (cytosol_0)

3. 4-amino-4-deoxychorismate pyruvate-lyase, EC 4.1.3.38
   ADC -> Pyruvate + H+ + ABEE  (cytosol_0)

4. 2 amino 4 hydroxy 6 hydroxymethyl 7 8 dihydropteridine diphosphate 4 aminobenzoate 2 amino 4 hydroxydihydropteridine 6 methenyltransferase, EC 2.5.1.15
   ABEE + 2-Amino-4-hydroxy-6-hydroxymethyl-7-8-dihydropteridinediphosphate -> PPi + H+ + Dihydropteroate  (cytosol_0)
   Genes: fig|6666666.858544.peg.277

5. 2 amino 4 hydroxy 6 hydroxymethyl 7 8 dihydropteridine 4 aminobenzoate 2 amino 4 hydroxydihydropteridine 6 methenyltransferase, EC 2.5.1.15
   ABEE + 6-hydroxymethyl dihydropterin <-> H2O + Dihydropteroate  (cytosol_0)
   Genes: fig|6666666.858544.peg.277

6. GTP 8 9 hydrolase, EC 3.5.4.16
   H2O + GTP -> Formamidopyrimidine nucleoside triphosphate  (cytosol_0)
   Genes: fig|6666666.858544.peg.876

7. formamidopyrimidine nucleoside triphosphate amidohydrolase, EC 3.5.4.16
   H2O + Formamidopyrimidine nucleoside triphosphate <-> Formate + H+ + 2,5-Diaminopyrimidine nucleoside triphosphate  (cytosol_0)
   Genes: fig|6666666.858544.peg.876

8. 2 5 Diaminopyrimidine nucleoside triphosphate mutase, EC 3.5.4.16
   2,5-Diaminopyrimidine nucleoside triphosphate <-> 2,5-Diamino-6-(5'-triphosphoryl-3',4'-trihydroxy-2'-oxopentyl)- amino-4-oxopyrimidine  (cytosol_0)
   Genes: fig|6666666.858544.peg.876

9. 2 Amino 4 hydroxy 6 erythro 1 2 3 trihydroxypropyl dihydropteridine triphosphate hydrolase, EC 3.5.4.16
   2,5-Diamino-6-(5'-triphosphoryl-3',4'-trihydroxy-2'-oxopentyl)- amino-4-oxopyrimidine -> H2O + 7,8-Dihydroneopterin 3'-triphosphate  (cytosol_0)
   Genes: fig|6666666.858544.peg.876

10. Dihydroneopterin monophosphate dephosphorylase, EC 3.6.1.-
   Dihydroneopterin phosphate + H2O <-> Dihydroneopterin + Phosphate  (cytosol_0)

11. 2-amino-4-hydroxy-6-(D-erythro-1,2,3-trihydroxypropyl)-7,8-dihydropteridine glycolaldehyde-lyase, EC 4.1.2.25
   Dihydroneopterin -> 6-hydroxymethyl dihydropterin  (cytosol_0)

Genes: fig|6666666.858544.peg.277, fig|6666666.858544.peg.876, fig|6666666.858544.peg.1147